Fatty acid elongation in Psychroflexus torquis ATCC 700755
Subsystem of KBase model GCF_000153485.2, a genome-scale metabolic model of Psychroflexus torquis ATCC 700755. It holds 18 reactions and 8 genes.
The model file names no subsystems; reactions are grouped by the subsystem or pathway that their identifiers have in BiGG, VMH, KEGG or MetaCyc, so a group may be only a fragment of its pathway.

- NAD + (S)-3-Hydroxyhexadecanoyl-CoA <-> NADH + H+ + 3-Oxopalmitoyl-CoA in the cytosol. (S)-3-Hydroxyhexadecanoyl-CoA:NAD+ oxidoreductase (EC 1.1.1.211, 1.1.1.35), encoded by P700755_RS16485 and P700755_RS12250 and P700755_RS03715.
- Acetyl-CoA + Myristoyl-CoA <-> CoA + 3-Oxopalmitoyl-CoA in the cytosol. myristoyl-CoA:acetylCoA C-myristoyltransferase (EC 2.3.1.155, 2.3.1.16), encoded by P700755_RS16480 and P700755_RS03705.
- Acetyl-CoA + Hexanoyl-CoA <-> CoA + 3-Oxooctanoyl-CoA in the cytosol. Hexanoyl-CoA:acetyl-CoA C-acyltransferase (EC 2.3.1.16), encoded by P700755_RS16480 and P700755_RS03705.
- NAD + (S)-Hydroxyoctanoyl-CoA <-> NADH + H+ + 3-Oxooctanoyl-CoA in the cytosol. (S)-Hydroxyoctanoyl-CoA:NAD+ oxidoreductase (EC 1.1.1.211, 1.1.1.35), encoded by P700755_RS16485 and P700755_RS12250 and P700755_RS03715.
- (S)-Hydroxydecanoyl-CoA <-> H2O + (2E)-Decenoyl-CoA in the cytosol. (S)-Hydroxydecanoyl-CoA hydro-lyase (EC 4.2.1.17, 4.2.1.74), encoded by P700755_RS09625 and P700755_RS03725.
- (S)-3-Hydroxydodecanoyl-CoA <-> H2O + (2E)-Dodecenoyl-CoA in the cytosol. (S)-3-Hydroxydodecanoyl-CoA hydro-lyase (EC 4.2.1.17, 4.2.1.74), encoded by P700755_RS09625 and P700755_RS03725.
- NAD + (S)-3-Hydroxytetradecanoyl-CoA <-> NADH + H+ + 3-Oxotetradecanoyl-CoA in the cytosol. (S)-3-Hydroxytetradecanoyl-CoA:NAD+ oxidoreductase (EC 1.1.1.211, 1.1.1.35), encoded by P700755_RS16485 and P700755_RS12250 and P700755_RS03715.
- Acetyl-CoA + Lauroyl-CoA <-> CoA + 3-Oxotetradecanoyl-CoA in the cytosol. Lauroyl-CoA:acetyl-CoA C-acyltransferase (EC 2.3.1.16), encoded by P700755_RS16480 and P700755_RS03705.
- (S)-3-Hydroxyhexadecanoyl-CoA <-> H2O + (2E)-Hexadecenoyl-CoA in the cytosol. (S)-3-Hydroxyhexadecanoyl-CoA hydro-lyase (EC 4.2.1.17, 4.2.1.74), encoded by P700755_RS09625 and P700755_RS03725.
- NAD + (S)-Hydroxydecanoyl-CoA <-> NADH + H+ + 3-Oxodecanoyl-CoA in the cytosol. (S)-Hydroxydecanoyl-CoA:NAD+ oxidoreductase (EC 1.1.1.211, 1.1.1.35), encoded by P700755_RS16485 and P700755_RS12250 and P700755_RS03715.
- Acetyl-CoA + Octanoyl-CoA <-> CoA + 3-Oxodecanoyl-CoA in the cytosol. Octanoyl-CoA:acetyl-CoA C-acyltransferase (EC 2.3.1.16), encoded by P700755_RS16480 and P700755_RS03705.
- (S)-Hydroxyoctanoyl-CoA <-> H2O + (2E)-Octenoyl-CoA in the cytosol. (S)-Hydroxyoctanoyl-CoA hydro-lyase (EC 4.2.1.17, 4.2.1.74), encoded by P700755_RS09625 and P700755_RS03725.
- Acetyl-CoA + Decanoyl-CoA <-> CoA + 3-Oxododecanoyl-CoA in the cytosol. Decanoyl-CoA:acetyl-CoA C-acyltransferase (EC 2.3.1.16), encoded by P700755_RS16480 and P700755_RS03705.
- NAD + (S)-3-Hydroxydodecanoyl-CoA <-> NADH + H+ + 3-Oxododecanoyl-CoA in the cytosol. (S)-3-Hydroxydodecanoyl-CoA:NAD+ oxidoreductase (EC 1.1.1.211, 1.1.1.35), encoded by P700755_RS16485 and P700755_RS12250 and P700755_RS03715.
- NAD + (S)-Hydroxyhexanoyl-CoA <-> NADH + H+ + 3-Oxohexanoyl-CoA in the cytosol. (S)-Hydroxyhexanoyl-CoA:NAD+ oxidoreductase (EC 1.1.1.211, 1.1.1.35), encoded by P700755_RS16485 and P700755_RS12250 and P700755_RS03715.
- Acetyl-CoA + Butyryl-CoA <-> CoA + 3-Oxohexanoyl-CoA in the cytosol. butanoyl-CoA:acetyl-CoA C-butanoyltransferase (EC 2.3.1.16, 2.3.1.9), encoded by (P700755_RS16480 and P700755_RS03705) or (P700755_RS16480 and P700755_RS03705 and P700755_RS00510).
- (S)-3-Hydroxytetradecanoyl-CoA <-> H2O + (2E)-Tetradecenoyl-CoA in the cytosol. (S)-3-Hydroxytetradecanoyl-CoA hydro-lyase (EC 4.2.1.17, 4.2.1.74), encoded by P700755_RS09625 and P700755_RS03725.
- (S)-Hydroxyhexanoyl-CoA -> H2O + (2E)-Hexenoyl-CoA in the cytosol. (S)-Hydroxyhexanoyl-CoA hydro-lyase (EC 4.2.1.-, 4.2.1.17, 4.2.1.74), no gene assigned.

Genes: P700755_RS16485, P700755_RS12250, P700755_RS03715, P700755_RS16480, P700755_RS03705, P700755_RS09625, P700755_RS03725, P700755_RS00510